Path2Models BMID000000141461: Aflatoxin biosynthesis
Organism: Desulfovibrio africanus str. Walvis Bay
1 reaction and 1 gene.
The model assigns no subsystems; reactions are grouped by the KEGG pathway of their KEGG reaction, so a group may be only a fragment of its pathway. Arrows are two-way because the pipeline did not curate directions.

1. Acetyl-CoA:carbon-dioxide ligase (ADP-forming), EC 6.4.1.2
   H(+) + malonyl-CoA(5-) + ADP + phosphate <=> acetyl-CoA(4-) + ATP + bicarbonate  (intracellular)
   Genes: Desaf_2271